One subsystem of 1395589.3 (emmamglass/PATHGENN), a genome-scale metabolic model of Leptospira interrogans serovar Linhai str. 56609: 19 reactions and 34 genes.
The model file names no subsystems; reactions are grouped by the subsystem or pathway that their identifiers have in BiGG, VMH, KEGG or MetaCyc, so a group may be only a fragment of its pathway.
Identifiers like lis:LIL_20223 are KEGG genes, often of other species, which seem to stand in for this genome's matching genes.

reaction | equation | compartment | EC | gene rule | PMID
(R)-Methylmalonyl-Coa Coa-Carbonylmutase | L-methylmalonyl-CoA <-> Succinyl-CoA | cytosol | 5.4.99.2 | lis:LIL_20223 or lis:LIL_20222 or lis:LIL_20263 or pfla:Pflav_041560 | -
Isovaleryl-Coa Dehydrogenase | Isovaleryl-CoA + FAD <-> Dimethylacryloyl-CoA + FADH2 | cytosol | 1.3.8.4, 1.3.99.10, 1.3.99.3 | sfla:SPHFLASMR4Y_01522 or lis:LIL_10363 or lkm:EFP84_03675 or lil:LA_3627 or lic:LIC_13281 or laj:A0128_11770 or lil:LA_3363 or lkm:EFP84_15395 or lil:LA_1930 or bsed:DN745_03645 or lic:LIC_11350 or lic:LIC_12551 | -
Enoyl-Coa Hydratase, 3-Hydroxyisovaleryl-Coa Forming | H2O + Dimethylacryloyl-CoA <-> 3-Hydroxyisovaleryl-CoA | cytosol | 4.2.1.17 | lis:LIL_10573 or lie:LIF_A2699 or lil:LA_1032 | -
Beta-Methylcrotonyl-Coa Carboxylase | ATP + H2CO3 + Dimethylacryloyl-CoA -> 3-Methylglutaconyl-CoA + ADP + Phosphate + H+ | cytosol | 6.4.1.4 | lis:LIL_10448 or lis:LIL_11401 or mos:AXE82_07685 | -
Methylglutaconyl-Coa Hydratase | HMG-CoA <-> H2O + 3-Methylglutaconyl-CoA | cytosol | 4.2.1.18 | lkm:EFP84_11195 | -
Acetyl-Coa C-Acyltransferase | 2-Methylacetoacetyl-CoA + CoA <-> Acetyl-CoA + Propionyl-CoA | cytosol | 2.3.1.16, 2.3.1.9 | lis:LIL_13378 or lis:LIL_11435 | -
Propionyl-Coa Carboxylase | ATP + Propionyl-CoA + H2CO3 -> D-methylmalonyl-CoA + ADP + Phosphate + H+ | cytosol | 6.4.1.3 | aoh:AOV_02715 | -
3-Hydroxy-2-methylpropanoate:NAD+ oxidoreductase | (2R)-3-hydroxy-2-methylpropanoate + NAD <-> (2S)-2-methyl-3-oxopropanoate + NADH + H+ | cytosol | 1.1.1.31, 1.1.1.35 | lis:LIL_11983 or bbro:BAU06_20565 or lil:LA_2054 | -
(S)-3-Hydroxyisobutyryl-CoA hydro-lyase | Methacrylyl-CoA + H2O <-> (S)-3-Hydroxyisobutyryl-CoA | cytosol | 4.2.1.17 | lis:LIL_10573 or lie:LIF_A2699 or lil:LA_1032 | -
Unsaturated Acyl-Coa Hydratase | 2-methyl-3-hydroxy-butyryl-CoA <-> Tiglyl-CoA + H2O | cytosol | 4.2.1.17 | lis:LIL_10573 or lie:LIF_A2699 or lil:LA_1032 | -
Valine Transaminase | 2-Oxoglutarate + L-Valine <-> L-Glutamate + 3-Methyl-2-oxobutanoate | cytosol | 2.6.1.42, 2.6.1.6 | lic:LIC_13496 | -
Isoleucine Transaminase | L-Isoleucine + 2-Oxoglutarate <-> L-Glutamate + 3MOP | cytosol | 2.6.1.42 | lic:LIC_13496 | -
BRANCHED-CHAINAMINOTRANSFERLEU-RXN | L-Leucine + 2-Oxoglutarate <-> 4MOP + L-Glutamate | cytosol | 2.6.1.42, 2.6.1.6, 2.6.1.67 | lic:LIC_13496 | -
3-methyl-2-oxobutanoate dehydrogenase, 4-Methyl-2-oxopentanoate transforming | TPP + H+ + 4MOP <-> 3-Methyl-1-hydroxybutyl-TPP + CO2 | cytosol | 1.2.4.4 | stq:Spith_2022 | -
3-methyl-2-oxobutanoate dehydrogenase, 3-Methyl-2-oxopentanoate transforming | TPP + H+ + 3MOP <-> 2-Methyl-1-hydroxybutyl-TPP + CO2 | cytosol | 1.2.4.4 | stq:Spith_2022 | -
3-methyl-2-oxobutanoate dehydrogenase | TPP + H+ + 3-Methyl-2-oxobutanoate <-> CO2 + 2-Methyl-1-hydroxypropyl-TPP | cytosol | 1.2.4.4 | stq:Spith_2022 | -
3-methyl-2-oxobutanoate dehydrogenase, 2-Methyl-1-hydroxypropyl-ThPP transforming | 2-Methyl-1-hydroxypropyl-TPP + Lipoamide <-> TPP + S-(2-Methylpropionyl)-dihydrolipoamide | cytosol | 1.2.4.4 | stq:Spith_2022 | -
Dihydrolipoyllysine-Residue (2-Methylpropanoyl)Transferase, Isobutyryl-Coa Forming | CoA + S-(2-Methylpropionyl)-dihydrolipoamide <-> Isobutyryl-CoA + Dihydrolipoamide | cytosol | 2.3.1.168 | efv:CHH26_09260 | -
(S)-Methylmalonate semialdehyde:NAD+ oxidoreductase | 3-Oxo-2-methylpropanoate + H2O + NAD <-> Methylmalonate + NADH + 2 H+ | cytosol | 1.2.1.3 | lic:LIC_12761 or sld:T261_0279 | -

Subsystem: Valine, leucine and isoleucine degradation